One subsystem of GCA_003697165.2 (dienerlab/2026_strain_course), a genome-scale metabolic model of an organism or community that the file does not name: 4 reactions and 3 genes.

1. oxaloacetate carboxy-lyase (pyruvate-forming), EC 1.1.1.40
   H+ + Oxaloacetate -> CO2 + Pyruvate  (cytosol)
   Genes: CP033092_2_1351 or CP033092_2_2044 or CP033092_2_2360

2. D-4-Hydroxy-2-oxoglutarate glyoxylate-lyase, EC 4.1.2.55, 4.1.2.14
   (2R)-2-hydroxy-4-oxopentanedioate <-> Pyruvate + Glyoxalate  (cytosol)
   Genes: CP033092_2_2044

3. 2-Hydroxyethylenedicarboxylate carboxy-lyase (pyruvate-forming), EC 4.1.1.112
   H+ + enol-Oxaloacetate -> CO2 + Pyruvate  (cytosol)
   Genes: CP033092_2_2044

4. methyloxaloacetate carboxy-lyase (2-oxobutanoate-forming), EC 4.1.1.112
   H+ + Methyloxaloacetate -> CO2 + 2-Oxobutyrate  (cytosol)
   Genes: CP033092_2_2044

Subsystem: methylgallate degradation